Pathway: Aminoacyl-tRNA biosynthesis - Alpha proteobacterium HIMB59
KEGG pathway apc00970
Organism: Alpha proteobacterium HIMB59 (Prokaryotes > Bacteria > Alphaproteobacteria > unclassified Pelagibacteraceae)
Projected from a reference pathway through KEGG orthologs, so not all of it need apply to this organism.
Class: Genetic Information Processing > Translation

Reactions
  L-Glutamate => L-Glutamyl-tRNA(Glu). tRNA(Glu) + L-Glutamate + ATP <=> L-Glutamyl-tRNA(Glu) + Diphosphate + AMP (R05578, EC 6.1.1.17). Catalysed by glutamyl-tRNA synthetase: HIMB59_00012450, HIMB59_00015300.

Other genes on the map
  HIMB59_00007000: tRNA-Ala [K14218]
  HIMB59_00015040: tRNA-Ala [K14218]
  HIMB59_00002120: tRNA-Arg [K14219]
  HIMB59_00002790: tRNA-Arg [K14219]
  HIMB59_00003040: tRNA-Arg [K14219]
  HIMB59_00011990: tRNA-Arg [K14219]
  HIMB59_00010620: tRNA-Asn [K14220]
  HIMB59_00012840: tRNA-Asp [K14221]
  HIMB59_00010730: tRNA-Cys [K14222]
  HIMB59_00007810: tRNA-Gln [K14223]
  HIMB59_00013920: tRNA-Glu [K14224]
  HIMB59_00003510: tRNA-Gly [K14225]
  HIMB59_00009980: tRNA-Gly [K14225]
  HIMB59_00012920: tRNA-His [K14226]
  HIMB59_00015050: tRNA-Ile [K14227]
  HIMB59_00007330: tRNA-Leu [K14228]
  HIMB59_00010400: tRNA-Leu [K14228]
  HIMB59_00012910: tRNA-Leu [K14228]
  HIMB59_00014740: tRNA-Leu [K14228]
  HIMB59_00011040: tRNA-Lys [K14229]
  HIMB59_00009540: tRNA-Met [K14230]
  HIMB59_00015130: tRNA-Met [K14230]
  HIMB59_00015150: tRNA-Met [K14230]
  HIMB59_00008550: tRNA-Phe [K14231]
  HIMB59_00012060: tRNA-Pro [K14232]
  HIMB59_00013990: tRNA-Pro [K14232]
  HIMB59_00006250: tRNA-Ser [K14233]
  HIMB59_00011530: tRNA-Ser [K14233]
  HIMB59_00014220: tRNA-Ser [K14233]
  HIMB59_00008440: tRNA-Thr [K14234]
  HIMB59_00009950: tRNA-Thr [K14234]
  HIMB59_00010000: tRNA-Trp [K14235]
  HIMB59_00009970: tRNA-Tyr [K14236]
  HIMB59_00009370: tRNA-Val [K14237]
  HIMB59_00012850: tRNA-Val [K14237]
  HIMB59_00014240: glutamyl-tRNA(Gln) and/or aspartyl-tRNA(Asn) amidotransferase,
  HIMB59_00014230: glutamyl-tRNA(Gln) and/or aspartyl-tRNA(Asn) amidotransferase,
  HIMB59_00014250: glutamyl-tRNA(Gln) and/or aspartyl-tRNA(Asn) amidotransferase,
